Pathway: Selenocompound metabolism - Pseudomonas aeruginosa PAO581
KEGG pathway paeo00450
Organism: Pseudomonas aeruginosa PAO581 (Prokaryotes > Bacteria > other Gammaproteobacteria > Pseudomonas)
Derived from the reference map by orthology, which does not show that the pathway is active here.
Class: Metabolism > Metabolism of other amino acids

Reactions:
  Hydrogen selenide => Selenophosphoric acid. ATP + Hydrogen selenide + H2O <=> AMP + Selenophosphoric acid + Orthophosphate (R03595, EC 2.7.9.3). Catalysed by selenide, water dikinase: selD (M801_1686).
  L-Seryl-tRNA(Sec) + Selenophosphoric acid => L-Selenocysteinyl-tRNA(Sec). L-Seryl-tRNA(Sec) + Selenophosphoric acid <=> L-Selenocysteinyl-tRNA(Sec) + Orthophosphate (R08219, EC 2.9.1.1). Catalysed by L-seryl-tRNA(Ser) seleniumtransferase: selA (M801_4840).
  Selenate => Adenylyl selenate. ATP + Selenate <=> Diphosphate + Adenylyl selenate (R04929, EC 2.7.7.4). Catalysed by bifunctional enzyme CysN/CysC: cysN_C (M801_4452); sulfate adenylyltransferase subunit 2: cysD (M801_4453).
  Se-Methyl-L-selenocysteine => Methaneselenol. Se-Methyl-L-selenocysteine + H2O <=> Pyruvate + Ammonia + Methaneselenol (R09366, EC 4.4.1.1). Catalysed by cystathionine gamma-lyase: metC (M801_411).
  Selenohomocysteine => L-Selenomethionine. Selenohomocysteine + 5-Methyltetrahydropteroyltri-L-glutamate <=> L-Selenomethionine + Tetrahydropteroyltri-L-glutamate (R09365, EC 2.1.1.13, 2.1.1.14). Catalysed by 5-methyltetrahydrofolate--homocysteine methyltransferase: metH (M801_1899); 5-methyltetrahydropteroyltriglutamate--homocysteine methyltransferase: metE (M801_1988).
  L-Selenomethionine => Methaneselenol. L-Selenomethionine + H2O <=> Methaneselenol + Ammonia + 2-Oxobutanoate (R04770, EC 4.4.1.1). Catalysed by cystathionine gamma-lyase: metC.
  L-Selenomethionine => Selenomethionyl-tRNA(Met). ATP + L-Selenomethionine + tRNA(Met) <=> AMP + Diphosphate + Selenomethionyl-tRNA(Met) (R04773, EC 6.1.1.10). Catalysed by methionyl-tRNA synthetase: metG (M801_3470).
  Selenite => Hydrogen selenide. Hydrogen selenide + 3 NADP+ + 3 H2O <=> Selenite + 3 NADPH + 5 H+ (R03596, EC 1.8.1.9). Catalysed by thioredoxin reductase (NADPH): trxB (M801_2562).
  Methylselenic acid => Methaneselenol. 2 NADPH + 2 H+ + Methylselenic acid <=> 2 NADP+ + 2 H2O + Methaneselenol (R09372, EC 1.8.1.9). Catalysed by thioredoxin reductase (NADPH): trxB.
